# Cardiolipin Biosynthesis CL(18:1(9Z)/18:4(6Z,9Z,12Z,15Z)/22:5(7Z,10Z,13Z,16Z,19Z)/18:0) (SMP0215116, PW216809)

Organism: Homo sapiens
Category: Metabolite Pathway / Metabolic

## Description
Cardiolipin (CL) is an important component of the inner mitochondrial membrane where it constitutes about 20% of the total lipid composition. It is essential for the optimal function of numerous enzymes that are involved in mitochondrial energy metabolism (Wikipedia). Cardiolipin biosynthesis occurs mainly in the mitochondria, but there also exists an alternative synthesis route for CDP-diacylglycerol that takes place in the endoplasmic reticulum. This second route may supplement this pathway. All membrane-localized enzymes are coloured dark green in the image. First, dihydroxyacetone phosphate (or glycerone phosphate) from glycolysis is used by the cytosolic enzyme glycerol-3-phosphate dehydrogenase [NAD(+)] to synthesize sn-glycerol 3-phosphate. Second, the mitochondrial outer membrane enzyme glycerol-3-phosphate acyltransferase esterifies an acyl-group to the sn-1 position of sn-glycerol 3-phosphate to form 1-acyl-sn-glycerol 3-phosphate (lysophosphatidic acid or LPA). Third, the enzyme 1-acyl-sn-glycerol-3-phosphate acyltransferase converts LPA into phosphatidic acid (PA or 1,2-diacyl-sn-glycerol 3-phosphate) by esterifying an acyl-group to the sn-2 position of the glycerol backbone. PA is then transferred to the inner mitochondrial membrane to continue cardiolipin synthesis. Fourth, magnesium-dependent phosphatidate cytidylyltransferase catalyzes the conversion of PA into CDP-diacylglycerol. Fifth, CDP-diacylglycerol--glycerol-3-phosphate 3-phosphatidyltransferase synthesizes phosphatidylglycerophosphate (PGP). Sixth, phosphatidylglycerophosphatase and protein-tyrosine phosphatase dephosphorylates PGP to form phosphatidylglycerol (PG). Last, cardiolipin synthase catalyzes the synthesis of cardiolipin by transferring a phosphatidyl group from a second CDP-diacylglycerol to PG. It requires a divalent metal cation cofactor.

## Reactions among these elements
1. Dihydroxyacetone phosphate + NADH => Glycerol 3-phosphate + NAD; catalysed by Glycerol-3-phosphate dehydrogenase [NAD(+)], cytoplasmic (GPD1)
2. Oleoyl-CoA + Glycerol 3-phosphate => Coenzyme A + LysoPA(18:1(9Z)/0:0); catalysed by Glycerol-3-phosphate acyltransferase (GPAM), glycerol-3-phosphate acyltransferase
3. LysoPA(18:1(9Z)/0:0) + Stearidonoyl-CoA => Coenzyme A + PA(18:1(9Z)/18:4(6Z,9Z,12Z,15Z)); catalysed by 1-Acyl-sn-glycerol-3-phosphate acyltransferase epsilon

## Proteins
Glycerol-3-phosphate dehydrogenase [NAD(+)], cytoplasmic (GPD1, P21695); 1-Acyl-sn-glycerol-3-phosphate acyltransferase epsilon (AGPAT5, Q9NUQ2); Phosphatidate cytidylyltransferase 2 (CDS2, O95674); CDP-diacylglycerol--glycerol-3-phosphate 3-phosphatidyltransferase, mitochondrial (PGS1, Q32NB8); Phosphatidylglycerophosphatase and protein-tyrosine phosphatase 1 (PTPMT1, Q8WUK0); Cardiolipin synthase (CRLS1, Q9UJA2); Glycerol-3-phosphate acyltransferase

## Genes in the diagram
GPAM

## Metabolites
CDP-DG(22:5(7Z,10Z,13Z,16Z,19Z)/18:0); Coenzyme A; Cytidine monophosphate; Cytidine triphosphate; Dihydroxyacetone phosphate; Glycerol 3-phosphate; Hydrogen Ion; LysoPA(18:1(9Z)/0:0); NAD; NADH; Oleoyl-CoA; PA(18:1(9Z)/18:4(6Z,9Z,12Z,15Z)); PG(16:0/16:0); Phosphate; Pyrophosphate; Stearidonoyl-CoA; Water

## References
PMID 16678169, PMID 21173190, PMID 22409430, PMID 16460752, PMID 24549054, PMID 7772607, PMID 14702039, PMID 17974005